De Novo Triacylglycerol Biosynthesis TG(21:0/15:0/12:0) (SMP0026404, PW027279)

Organism: Homo sapiens
Category: Metabolite Pathway / Metabolic

Summary
A triglyceride (TG, triacylglycerol, TAG, or triacylglyceride) is an ester derived from glycerol and three fatty acids. Triglycerides are the main constituents of body fat in humans and other animals, as well as vegetable fat. They are also present in the blood to enable the bidirectional transference of adipose fat and blood glucose from the liver, and are a major component of human skin oils. (Wikipedia) De novo biosynthesis of triglycerides is also known as the phosphatidic acid pathway, and it is mainly associated with the liver and adipose tissue. All membrane-localized enzymes are coloured dark green in the image. First, dihydroxyacetone phosphate (or glycerone phosphate) from glycolysis is used by the cytosolic enzyme glycerol-3-phosphate dehydrogenase [NAD(+)] to synthesize sn-glycerol 3-phosphate. Second, the mitochondrial outer membrane enzyme glycerol-3-phosphate acyltransferase esterifies an acyl-group to the sn-1 position of sn-glycerol 3-phosphate to form 1-acyl-sn-glycerol 3-phosphate (lysophosphatidic acid or LPA). The next three steps are localized to the endoplasmic reticulum membrane. The enzyme 1-acyl-sn-glycerol-3-phosphate acyltransferase converts LPA into phosphatidic acid (1,2-diacyl-sn-glycerol 3-phosphate) by esterifying an acyl-group to the sn-2 position of the glycerol backbone. Next, magnesium-dependent phosphatidate phosphatase catalyzes the conversion of phosphatidic acid into diacylglycerol. Last, the enzyme diacylglycerol O-acyltransferase synthesizes triacylglycerol from diacylglycerol and a fatty acyl-CoA.

Steps
1. NADH + Dihydroxyacetone phosphate + Hydrogen Ion => NAD + Glycerol 3-phosphate; catalyst: Glycerol-3-phosphate dehydrogenase [NAD(+)], cytoplasmic (GPD1)
2. Heneicosanoyl-CoA + Glycerol 3-phosphate => Coenzyme A + LPA(21:0/0:0); catalyst: Glycerol-3-phosphate acyltransferase 1, mitochondrial (GPAM)
3. LPA(21:0/0:0) + Pentadecanoyl-CoA => Coenzyme A + PA(21:0/15:0); catalyst: 1-acyl-sn-glycerol-3-phosphate acyltransferase alpha (AGPAT1)
4. Water + PA(21:0/15:0) => DG(21:0/15:0/0:0) + Phosphate; catalyst: Phosphatidate phosphatase LPIN1 (LPIN1)
5. DG(21:0/15:0/0:0) + Lauroyl-CoA => Coenzyme A + TG(21:0/15:0/12:0); catalyst: Diacylglycerol O-acyltransferase 1 (DGAT1)

Linked pathways
Glycolysis via Dihydroxyacetone phosphate

Proteins
Glycerol-3-phosphate acyltransferase 1, mitochondrial (GPAM, Q9HCL2); Glycerol-3-phosphate dehydrogenase [NAD(+)], cytoplasmic (GPD1, P21695); 1-acyl-sn-glycerol-3-phosphate acyltransferase alpha (AGPAT1, Q99943); Diacylglycerol O-acyltransferase 1 (DGAT1, O75907); Phosphatidate phosphatase LPIN1 (LPIN1, Q14693)

Metabolites
Coenzyme A; DG(21:0/15:0/0:0); Dihydroxyacetone phosphate; Glycerol 3-phosphate; Heneicosanoyl-CoA; Hydrogen Ion; LPA(21:0/0:0); Lauroyl-CoA; NAD; NADH; PA(21:0/15:0); Pentadecanoyl-CoA; Phosphate; TG(21:0/15:0/12:0); Water

References
PMID 18238778, PMID 21873652, PMID 16214399, PMID 8944226, PMID 24549054, PMID 7772607, PMID 14702039, PMID 17974005